AGORA 1.03 Streptococcus pneumoniae G54: Squalene and cholesterol synthesis
Organism: Streptococcus pneumoniae G54
6 reactions and 7 genes.

- 2 H+ + Hydroxymethylglutaryl-CoA + 2 NADH → CoA + (R)-mevalonate + 2 NAD+ in the cytosol. Hydroxymethylglutaryl CoA reductase (ir), encoded by g.1878.peg.439.
- ATP + (R)-mevalonate → (R)-5-phosphonatomevalonate(3-) + ADP + H+ in the cytosol. Mevalonate Kinase (ATP) Cytosol, encoded by g.1878.peg.1464 or g.1878.peg.648.
- (R)-5-phosphonatomevalonate(3-) + ATP → (R)-5-Diphosphomevalonate + ADP in the cytosol. Phosphomevalonate Kinase, Cytosol, encoded by g.1878.peg.1750.
- (R)-5-Diphosphomevalonate + ATP → ADP + CO2 + Isopentenyl diphosphate + phosphate in the cytosol. Diphosphomevalonate Decarboxylase, Cytosol, encoded by g.1878.peg.1060.
- Isopentenyl diphosphate ⇌ Dimethylallyl diphosphate in the cytosol. Isopentenyl-Diphosphate D-Isomerase (EC 5.3.3.2), encoded by g.1878.peg.1884.
- CoA + H+ + Hydroxymethylglutaryl-CoA ⇌ Acetoacetyl-CoA + Acetyl-CoA + H2O in the cytosol. Hydroxymethylglutaryl CoA synthase (EC 2.3.3.10), encoded by g.1878.peg.712.

Genes: g.1878.peg.1060, g.1878.peg.439, g.1878.peg.712, g.1878.peg.1884, g.1878.peg.1464, g.1878.peg.648, g.1878.peg.1750